SRR9274852.asm1 (Gibbons-Lab/2021_microbiome_course_data): Lysine metabolism
Organism: an organism or community that the file does not name
5 reactions and 4 genes.
The model file names no subsystems; reactions are grouped by the subsystem or pathway that their identifiers have in BiGG, VMH, KEGG or MetaCyc, so a group may be only a fragment of its pathway.

1. L-aminoadipate-semialdehyde dehydrogenase (NADH), EC 1.2.1.31
   L 2 Aminoadipate 6 semialdehyde + H2O + NAD+ -> L 2 Aminoadipate + 2 H+ + NADH  (cytosol)

2. 2 aminoadipate transaminase, EC 2.6.1.39
   2 Oxoadipate + L-Glutamate <-> L 2 Aminoadipate + 2-Oxoglutarate  (cytosol)
   Genes: k141_18_51 or k141_23_16 or k141_31_78

3. Glutaryl-CoA synthetase, EC 6.2.1.6
   ATP + CoA + Glutarate -> ADP + Glutaryl-CoA mitochondria + Phosphate  (cytosol)
   Genes: k141_31_59

4. Glutaryl CoAdihydrolipoamide S succinyltransferase, EC 2.3.1.61
   S-Glutaryldihydrolipoamide + CoA <-> Dihydrolipoamide + Glutaryl-CoA mitochondria  (cytosol)

5. Glutaryl-CoA dehydrogenase (citosol), EC 1.3.8.6, 1.3.99.7
   FAD + Glutaryl-CoA mitochondria + H+ -> Crotonoyl-CoA + CO2 + FADH2  (cytosol)